Calvin-Benson-Bassham cycle in Lactiplantibacillus plantarum WCFS1
Subsystem of LPL_RA11 (Devlin-Moyer/macaw), a genome-scale metabolic model of Lactiplantibacillus plantarum WCFS1. It holds 7 reactions and 8 genes.

1. phosphoglycerate kinase;3-phosphoglycerate kinase, EC 2.7.2.3
   ATP + 3-phospho-D-glycerate <-> ADP + 3-phospho-D-glyceroyl-phosphate  (system)
   Genes: lp_0790

2. D-fructose-1,6-bisphosphate D-glyceraldehyde-3-phosphate-lyase (glycerone-phosphate-forming);fructose-bisphosphate aldolase;fructose bisphosphate aldolase;fructose-1,6-bisphosphate aldolase;fructose-1,6-biphosphate aldolase;fructose-1,6-phosphate aldolase, EC 4.1.2.13
   fructose 1,6-bisphosphate <-> glycerone phosphate + D-glyceraldehyde 3-phosphate  (system)
   Genes: lp_0330

3. triosephosphate isomerase;triose-phosphate isomerase;D-glyceraldehyde-3-phosphate aldose-ketose-isomerase;triose phosphate isomerase, EC 5.3.1.1
   D-glyceraldehyde 3-phosphate <-> glycerone phosphate  (system)
   Genes: lp_0791

4. transketolase;D-fructose 6-phosphate:D-glyceraldehyde-3-phosphate glycolaldehydetransferase, EC 2.2.1.1
   D-erythrose 4-phosphate + D-xylulose 5-phosphate <-> beta-D-fructofuranose 6-phosphate + D-glyceraldehyde 3-phosphate  (system)
   Genes: lp_1083 or lp_3135 or lp_3538

5. sedoheptulose-7-phosphate:D-glyceraldehyde-3-phosphate glycoaldehyde transferase;transketolase, EC 2.2.1.1
   Sedoheptulose7-phosphate + D-glyceraldehyde 3-phosphate <-> ribose-5-phosphate + D-xylulose 5-phosphate  (system)
   Genes: lp_1083 or lp_3135 or lp_3538

6. ribose-5-phosphate isomerase A;ribose 5-phosphate isomerase, EC 5.3.1.6
   ribose-5-phosphate <-> D-ribulose 5-phosphate  (system)
   Genes: lp_0602

7. ribulose phosphate 3-epimerase;ribulose-phosphate 3-epimerase;pentose-5-phosphate 3-epimerase, EC 5.1.3.1
   D-ribulose 5-phosphate <-> D-xylulose 5-phosphate  (system)
   Genes: lp_1621